Nucleotide sugar metabolism in Helicobacter pylori Hp P 15
Subsystem of AGORA2 Helicobacter pylori Hp P 15, a genome-scale metabolic model of Helicobacter pylori Hp P 15, version 2.01. It holds 4 reactions and 2 genes.
Reactions are grouped by the subsystem they have in other AGORA2 strains.

reaction | equation | compartment | EC | gene rule | PMID
GTP:alpha-D-glucose-1-phosphate guanylyltransferase | D-Glucose 1-phosphate + GTP + H+ => GDP-glucose + Diphosphate | cytoplasm | - | AYS72_RS02825 | -
Glucose-1-Phosphate Thymidylyltransferase | dTTP + D-Glucose 1-phosphate + H+ => dTDP-glucose(2-) + Diphosphate | cytoplasm | 2.7.7.24 | - | -
DTDPglucose 4, 6-Dehydratase | dTDP-glucose(2-) => dTDP-4-dehydro-6-deoxy-alpha-D-glucose(2-) + H2O | cytoplasm | 4.2.1.46 | - | -
UDP-4-amino-4-deoxy-L-arabinose--oxoglutarate aminotransferase | L-glutamate + UDP-4-ketopentose <=> 2-Oxoglutarate + UDP-4-amino-4-deoxy-L-arabinose | cytoplasm | - | WP_000712880.1 | -

Genes: AYS72_RS02825, WP_000712880.1